Metabolic pathways - Novosphingobium sp. PP1Y (part 3 of 10)
KEGG pathway npp01100
Organism: Novosphingobium sp. PP1Y (Prokaryotes > Bacteria > Alphaproteobacteria > Novosphingobium)
Projected from a reference pathway through KEGG orthologs, so not all of it need apply to this organism.

Lycopene biosynthesis, geranylgeranyl-PP => lycopene (module M00097, complete in this genome):
(3) 15-cis-Phytoene <=> 15,9'-dicis-Phytofluene. Reaction R09653. No gene is listed for this step.
(4) 15,9'-dicis-Phytofluene <=> 9,15,9'-tricis-zeta-Carotene. Reaction R09654. No gene is listed for this step.
(5) 9,15,9'-tricis-zeta-Carotene <=> 9,9'-dicis-zeta-Carotene. Reaction R09655. No gene is listed for this step.
(6) 9,9'-dicis-zeta-Carotene <=> 7,9,9'-tricis-Neurosporene. Reaction R09656. No gene is listed for this step.
(7) 7,9,9'-tricis-Neurosporene <=> 7,9,7',9'-tetracis-Lycopene. Reaction R09658. No gene is listed for this step.
(8) 7,9,7',9'-tetracis-Lycopene <=> Lycopene. Reaction R07512. No gene is listed for this step.
(9) From the product of step 2: 15-cis-Phytoene <=> all-trans-Phytofluene. 15-cis-Phytoene + Acceptor <=> all-trans-Phytofluene + Reduced acceptor (R09692, EC 1.3.99.28, 1.3.99.29, 1.3.99.31). Catalysed by phytoene desaturase: PP1Y_AT8278.
(10) all-trans-Phytofluene <=> all-trans-zeta-Carotene. all-trans-Phytofluene + Acceptor <=> all-trans-zeta-Carotene + Reduced acceptor (R04787, EC 1.3.99.28, 1.3.99.29, 1.3.99.31). Catalysed by phytoene desaturase: PP1Y_AT8278.
(11) all-trans-zeta-Carotene <=> all-trans-Neurosporene. all-trans-zeta-Carotene + Reduced acceptor + Oxygen <=> all-trans-Neurosporene + 2 H2O + Acceptor (R04798, EC 1.3.99.26, 1.3.99.28, 1.3.99.31). Catalysed by phytoene desaturase: PP1Y_AT8278.
(12) all-trans-Neurosporene <=> Lycopene. all-trans-Neurosporene + Reduced acceptor + Oxygen <=> Lycopene + Acceptor + 2 H2O (R04800, EC 1.3.99.26, 1.3.99.31). Catalysed by phytoene desaturase: PP1Y_AT8278.

Pyrimidine deoxyribonucleotide biosynthesis, UDP => dTTP (module M00938, complete in this genome):
(1) UDP <=> dUDP. Reaction R02018 (PP1Y_AT2312, PP1Y_AT2356), as in step 7 of module M00053.
(2) dUDP <=> dUTP. Reaction R02331 (PP1Y_AT20481), as in step 8 of module M00053.
(3) dUTP <=> dUMP. dUTP + H2O <=> dUMP + Diphosphate (R02100, EC 3.6.1.23). Catalysed by dUTP diphosphatase: PP1Y_AT33774.
(4) dUMP <=> dTMP. dUMP + 5,10-Methylenetetrahydrofolate <=> Dihydrofolate + dTMP (R02101, EC 2.1.1.45). Catalysed by thymidylate synthase: PP1Y_AT28856.
(5) dTMP <=> dTDP. ATP + dTMP <=> ADP + dTDP (R02094, EC 2.7.4.9). Catalysed by dTMP kinase: PP1Y_AT25984.
(6) dTDP <=> dTTP. ATP + dTDP <=> ADP + dTTP (R02093, EC 2.7.4.6). Catalysed by nucleoside-diphosphate kinase: PP1Y_AT20481.

Adenine ribonucleotide degradation, AMP => Urate (module M00958, complete in this genome):
(1) AMP <=> IMP. Reaction R00181. No gene is listed for this step.
(2) IMP <=> Inosine. IMP + H2O <=> Inosine + Orthophosphate (R01126, EC 3.1.3.5). Catalysed by 5'-nucleotidase: PP1Y_AT34930; 5'/3'-nucleotidase: PP1Y_AT18449, PP1Y_Mpl3617.
(3) From the substrate of step 1: AMP <=> Adenosine. AMP + H2O <=> Adenosine + Orthophosphate (R00183, EC 3.1.3.5). Catalysed by 5'-nucleotidase: PP1Y_AT34930; 5'/3'-nucleotidase: PP1Y_AT18449, PP1Y_Mpl3617.
(4) Adenosine <=> Inosine. Adenosine + H2O <=> Inosine + Ammonia (R01560, EC 3.5.4.4). Catalysed by purine-nucleoside/S-methyl-5'-thioadenosine phosphorylase / adenosine deaminase: PP1Y_AT1274.
(5) Inosine <=> Hypoxanthine. Inosine + Orthophosphate <=> Hypoxanthine + alpha-D-Ribose 1-phosphate (R01863, EC 2.4.2.1). Catalysed by purine-nucleoside/S-methyl-5'-thioadenosine phosphorylase / adenosine deaminase: PP1Y_AT1274.
(6) Hypoxanthine <=> Xanthine. Hypoxanthine + NAD+ + H2O <=> Xanthine + NADH + H+ (R01768, EC 1.17.1.4). Catalysed by xanthine dehydrogenase YagR molybdenum-binding subunit: PP1Y_AT13137; xanthine dehydrogenase YagS FAD-binding subunit: PP1Y_AT13163; xanthine dehydrogenase YagT iron-sulfur-binding subunit: PP1Y_AT13174.
(7) Xanthine <=> Urate. Xanthine + NAD+ + H2O <=> Urate + NADH + H+ (R02103, EC 1.17.1.4). Catalysed by xanthine dehydrogenase YagR molybdenum-binding subunit: PP1Y_AT13137; xanthine dehydrogenase YagS FAD-binding subunit: PP1Y_AT13163; xanthine dehydrogenase YagT iron-sulfur-binding subunit: PP1Y_AT13174.

Ornithine biosynthesis, glutamate => ornithine (module M00028, complete in this genome):
(1) L-Glutamate <=> N-Acetyl-L-glutamate. Acetyl-CoA + L-Glutamate <=> CoA + N-Acetyl-L-glutamate (R00259, EC 2.3.1.1). Catalysed by glutamate N-acetyltransferase / amino-acid N-acetyltransferase: PP1Y_AT29336.
(2) N-Acetyl-L-glutamate <=> N-Acetyl-L-glutamate 5-phosphate. ATP + N-Acetyl-L-glutamate <=> ADP + N-Acetyl-L-glutamate 5-phosphate (R02649, EC 2.7.2.8). Catalysed by acetylglutamate kinase: PP1Y_AT2393.
(3) N-Acetyl-L-glutamate 5-phosphate <=> N-Acetyl-L-glutamate 5-semialdehyde. N-Acetyl-L-glutamate 5-semialdehyde + Orthophosphate + NADP+ <=> N-Acetyl-L-glutamate 5-phosphate + NADPH + H+ (R03443, EC 1.2.1.38). Catalysed by N-acetyl-gamma-glutamyl-phosphate reductase: PP1Y_AT5561.
(4) N-Acetyl-L-glutamate 5-semialdehyde <=> N-Acetylornithine. N-Acetylornithine + 2-Oxoglutarate <=> N-Acetyl-L-glutamate 5-semialdehyde + L-Glutamate (R02283, EC 2.6.1.11). Catalysed by acetylornithine/N-succinyldiaminopimelate aminotransferase: PP1Y_AT35701.
(5) N-Acetylornithine <=> L-Ornithine. N-Acetylornithine + L-Glutamate <=> L-Ornithine + N-Acetyl-L-glutamate (R02282, EC 2.3.1.35). Catalysed by glutamate N-acetyltransferase / amino-acid N-acetyltransferase: PP1Y_AT29336.

Guanine ribonucleotide biosynthesis, IMP => GDP,GTP (module M00050, complete in this genome):
(1) IMP <=> Xanthosine 5'-phosphate. IMP + NAD+ + H2O <=> Xanthosine 5'-phosphate + NADH + H+ (R01130, EC 1.1.1.205). Catalysed by IMP dehydrogenase: PP1Y_AT30600.
(2) Xanthosine 5'-phosphate <=> GMP. ATP + Xanthosine 5'-phosphate + Ammonia <=> AMP + Diphosphate + GMP (R01230, EC 6.3.5.2). Catalysed by GMP synthase (glutamine-hydrolysing): PP1Y_AT34828. Alternatively: ATP + Xanthosine 5'-phosphate + L-Glutamine + H2O <=> AMP + Diphosphate + GMP + L-Glutamate (R01231, EC 6.3.5.2). Catalysed by GMP synthase (glutamine-hydrolysing): PP1Y_AT34828.
(3) GMP <=> GDP. ATP + GMP <=> ADP + GDP (R00332, EC 2.7.4.8). Catalysed by guanylate kinase: PP1Y_AT8497.
(4) GDP <=> GTP. ATP + GDP <=> ADP + GTP (R00330, EC 2.7.4.6). Catalysed by nucleoside-diphosphate kinase: PP1Y_AT20481.

Pyrimidine ribonucleotide biosynthesis, UMP => UDP/UTP,CDP/CTP (module M00052, complete in this genome):
(1) UMP <=> UDP. ATP + UMP <=> ADP + UDP (R00158, EC 2.7.4.22). Catalysed by uridylate kinase: PP1Y_AT14128.
(2) UDP <=> UTP. ATP + UDP <=> ADP + UTP (R00156, EC 2.7.4.6). Catalysed by nucleoside-diphosphate kinase: PP1Y_AT20481.
(3) UTP <=> CTP. ATP + UTP + Ammonia <=> ADP + Orthophosphate + CTP (R00571, EC 6.3.4.2). Catalysed by CTP synthase: PP1Y_AT27040. Alternatively: ATP + UTP + L-Glutamine + H2O <=> ADP + Orthophosphate + CTP + L-Glutamate (R00573, EC 6.3.4.2). Catalysed by CTP synthase: PP1Y_AT27040.
(4) CTP <=> CDP. ATP + CDP <=> ADP + CTP (R00570, EC 2.7.4.6). Catalysed by nucleoside-diphosphate kinase: PP1Y_AT20481.

Ectoine biosynthesis, aspartate => ectoine (module M00033, complete in this genome):
(1) L-Aspartate <=> 4-Phospho-L-aspartate. Reaction R00480 (PP1Y_AT33610, PP1Y_AT4619), as in step 1 of module M00016.
(2) 4-Phospho-L-aspartate <=> L-Aspartate 4-semialdehyde. Reaction R02291 (PP1Y_AT21114), as in step 2 of module M00016.
(3) L-Aspartate 4-semialdehyde <=> L-2,4-Diaminobutanoate. L-Glutamate + L-Aspartate 4-semialdehyde <=> 2-Oxoglutarate + L-2,4-Diaminobutanoate (R06977, EC 2.6.1.76). Catalysed by diaminobutyrate-2-oxoglutarate transaminase: PP1Y_AT4598.
(4) L-2,4-Diaminobutanoate <=> N(gamma)-Acetyldiaminobutyrate. L-2,4-Diaminobutanoate + Acetyl-CoA <=> N(gamma)-Acetyldiaminobutyrate + CoA (R06978, EC 2.3.1.178). Catalysed by L-2,4-diaminobutyric acid acetyltransferase: PP1Y_AT4594.
(5) N(gamma)-Acetyldiaminobutyrate <=> Ectoine. N(gamma)-Acetyldiaminobutyrate <=> H2O + Ectoine (R06979, EC 4.2.1.108). Catalysed by L-ectoine synthase: PP1Y_AT4607.

Glucuronate degradation, glucuronate => pyruvate + glyceraldehyde-3P (module M00061, complete in this genome):
(1) D-Glucuronate <=> D-Fructuronate (R01482, EC 5.3.1.12). Catalysed by glucuronate isomerase: PP1Y_Mpl4762.
(2) D-Fructuronate <=> D-Mannonate. D-Mannonate + NAD+ <=> D-Fructuronate + NADH + H+ (R02454, EC 1.1.1.57). Catalysed by fructuronate reductase: PP1Y_Mpl4777.
(3) D-Mannonate <=> 2-Dehydro-3-deoxy-D-gluconate. D-Mannonate <=> 2-Dehydro-3-deoxy-D-gluconate + H2O (R05606, EC 4.2.1.8). Catalysed by mannonate dehydratase: PP1Y_Mpl4747.
(4) 2-Dehydro-3-deoxy-D-gluconate <=> 2-Dehydro-3-deoxy-6-phospho-D-gluconate. ATP + 2-Dehydro-3-deoxy-D-gluconate <=> ADP + 2-Dehydro-3-deoxy-6-phospho-D-gluconate (R01541, EC 2.7.1.45). Catalysed by 2-dehydro-3-deoxygluconokinase: PP1Y_Mpl4736.
(5) 2-Dehydro-3-deoxy-6-phospho-D-gluconate <=> Pyruvate + D-Glyceraldehyde 3-phosphate. 2-Dehydro-3-deoxy-6-phospho-D-gluconate <=> D-Glyceraldehyde 3-phosphate + Pyruvate (R05605, EC 4.1.2.14). Catalysed by 2-dehydro-3-deoxyphosphogluconate aldolase / (4S)-4-hydroxy-2-oxoglutarate aldolase: PP1Y_AT6922.

Pentose phosphate pathway, non-oxidative phase, fructose-6P => ribose-5P (module M00007, complete in this genome):
(1) D-Fructose 6-phosphate + D-Glyceraldehyde 3-phosphate <=> D-Erythrose 4-phosphate + D-Xylulose 5-phosphate (R01067, EC 2.2.1.1). Catalysed by transketolase: PP1Y_AT28774.
(2) D-Erythrose 4-phosphate + D-Fructose 6-phosphate <=> Sedoheptulose 7-phosphate + D-Glyceraldehyde 3-phosphate. Sedoheptulose 7-phosphate + D-Glyceraldehyde 3-phosphate <=> D-Erythrose 4-phosphate + D-Fructose 6-phosphate (R08575, EC 2.2.1.2). Catalysed by transaldolase: PP1Y_AT27797.
(3) Sedoheptulose 7-phosphate + D-Glyceraldehyde 3-phosphate <=> D-Ribose 5-phosphate + D-Xylulose 5-phosphate (R01641, EC 2.2.1.1). Catalysed by transketolase: PP1Y_AT28774.
(4) D-Xylulose 5-phosphate <=> D-Ribulose 5-phosphate. D-Ribulose 5-phosphate <=> D-Xylulose 5-phosphate (R01529, EC 5.1.3.1). Catalysed by ribulose-phosphate 3-epimerase: PP1Y_AT1104.
(5) D-Ribulose 5-phosphate <=> D-Ribose 5-phosphate. D-Ribose 5-phosphate <=> D-Ribulose 5-phosphate (R01056, EC 5.3.1.6). Catalysed by ribose 5-phosphate isomerase B: PP1Y_AT24841.

Coenzyme A biosynthesis, pantothenate => CoA (module M00120, complete in this genome):
(1) Pantothenate <=> D-4'-Phosphopantothenate. ATP + Pantothenate <=> ADP + D-4'-Phosphopantothenate (R03018, EC 2.7.1.33). Catalysed by type III pantothenate kinase: PP1Y_AT27282.
(2) D-4'-Phosphopantothenate <=> (R)-4'-Phosphopantothenoyl-L-cysteine. CTP + D-4'-Phosphopantothenate + L-Cysteine <=> CMP + Diphosphate + (R)-4'-Phosphopantothenoyl-L-cysteine (R04231, EC 6.3.2.5). Catalysed by phosphopantothenoylcysteine decarboxylase / phosphopantothenate---cysteine ligase: PP1Y_AT33778.
(3) (R)-4'-Phosphopantothenoyl-L-cysteine <=> Pantetheine 4'-phosphate. (R)-4'-Phosphopantothenoyl-L-cysteine <=> Pantetheine 4'-phosphate + CO2 (R03269, EC 4.1.1.36). Catalysed by phosphopantothenoylcysteine decarboxylase / phosphopantothenate---cysteine ligase: PP1Y_AT33778.
(4) Pantetheine 4'-phosphate <=> Dephospho-CoA. ATP + Pantetheine 4'-phosphate <=> Diphosphate + Dephospho-CoA (R03035, EC 2.7.7.3). Catalysed by pantetheine-phosphate adenylyltransferase: PP1Y_AT24743.
(5) Dephospho-CoA <=> CoA. ATP + Dephospho-CoA <=> ADP + CoA (R00130, EC 2.7.1.24). Catalysed by dephospho-CoA kinase: PP1Y_AT37278.

Molybdenum cofactor biosynthesis, GTP => molybdenum cofactor (module M00880, complete in this genome):
(1) GTP <=> (8S)-3',8-Cyclo-7,8-dihydroguanosine 5'-triphosphate. GTP + S-Adenosyl-L-methionine + Reduced acceptor <=> (8S)-3',8-Cyclo-7,8-dihydroguanosine 5'-triphosphate + 5'-Deoxyadenosine + L-Methionine + Acceptor (R09394, EC 4.1.99.22). Catalysed by GTP 3',8-cyclase: PP1Y_AT4831.
(2) (8S)-3',8-Cyclo-7,8-dihydroguanosine 5'-triphosphate <=> Precursor Z. (8S)-3',8-Cyclo-7,8-dihydroguanosine 5'-triphosphate + H2O <=> Precursor Z + Diphosphate (R11372, EC 4.6.1.17). Catalysed by cyclic pyranopterin monophosphate synthase: PP1Y_AT27120.
(3) Precursor Z <=> Molybdopterin. Precursor Z + 2 Thiocarboxy-[sulfur-carrier protein] <=> Molybdopterin + 2 Sulfur-carrier protein (R09395, EC 2.8.1.12). Catalysed by molybdopterin synthase catalytic subunit: PP1Y_AT4842.
(4) Molybdopterin <=> Adenylated molybdopterin. ATP + Molybdopterin <=> Diphosphate + Adenylated molybdopterin (R09726, EC 2.7.7.75). Catalysed by molybdopterin adenylyltransferase: PP1Y_AT30134.
(5) Adenylated molybdopterin <=> Molybdoenzyme molybdenum cofactor. Adenylated molybdopterin + Molybdate <=> Molybdoenzyme molybdenum cofactor + AMP + H2O (R09735, EC 2.10.1.1). Catalysed by molybdopterin molybdotransferase: PP1Y_AT27124.

Adenine ribonucleotide biosynthesis, IMP => ADP,ATP (module M00049, complete in this genome):
(1) IMP <=> N6-(1,2-Dicarboxyethyl)-AMP. GTP + IMP + L-Aspartate <=> GDP + Orthophosphate + N6-(1,2-Dicarboxyethyl)-AMP (R01135, EC 6.3.4.4). Catalysed by adenylosuccinate synthase: PP1Y_AT19525.
(2) N6-(1,2-Dicarboxyethyl)-AMP <=> AMP. N6-(1,2-Dicarboxyethyl)-AMP <=> Fumarate + AMP (R01083, EC 4.3.2.2). Catalysed by adenylosuccinate lyase: PP1Y_AT30191.
(3) AMP <=> ADP. ATP + AMP <=> 2 ADP (R00127, EC 2.7.4.3). Catalysed by adenylate kinase: PP1Y_AT16773, PP1Y_AT17117.
(4) ADP <=> ATP. ATP + NDP <=> ADP + Nucleoside triphosphate (R00331, EC 2.7.4.6). Catalysed by nucleoside-diphosphate kinase: PP1Y_AT20481.

Entner-Doudoroff pathway, glucose-6P => glyceraldehyde-3P + pyruvate (module M00008, complete in this genome):
(1) beta-D-Glucose 6-phosphate <=> D-Glucono-1,5-lactone 6-phosphate. beta-D-Glucose 6-phosphate + NADP+ <=> D-Glucono-1,5-lactone 6-phosphate + NADPH + H+ (R02736, EC 1.1.1.363, 1.1.1.49). Catalysed by glucose-6-phosphate 1-dehydrogenase: PP1Y_AT6952.
(2) D-Glucono-1,5-lactone 6-phosphate <=> 6-Phospho-D-gluconate. D-Glucono-1,5-lactone 6-phosphate + H2O <=> 6-Phospho-D-gluconate (R02035, EC 3.1.1.31). Catalysed by 6-phosphogluconolactonase: PP1Y_AT8223.
(3) 6-Phospho-D-gluconate <=> 2-Dehydro-3-deoxy-6-phospho-D-gluconate. 6-Phospho-D-gluconate <=> 2-Dehydro-3-deoxy-6-phospho-D-gluconate + H2O (R02036, EC 4.2.1.12). Catalysed by phosphogluconate dehydratase: PP1Y_AT6936.
(4) 2-Dehydro-3-deoxy-6-phospho-D-gluconate <=> D-Glyceraldehyde 3-phosphate + Pyruvate. Reaction R05605 (PP1Y_AT6922), as in step 5 of module M00061.

Glycine cleavage system (module M00621, complete in this genome):
(1) Glycine + Lipoylprotein <=> [Protein]-S8-aminomethyldihydrolipoyllysine + CO2 (R03425, EC 1.4.4.2). Catalysed by glycine cleavage system P protein (glycine dehydrogenase) subunit 1: PP1Y_AT27955; glycine cleavage system P protein (glycine dehydrogenase) subunit 2: PP1Y_AT27936.
(2) [Protein]-S8-aminomethyldihydrolipoyllysine + Tetrahydrofolate <=> Dihydrolipoylprotein + 5,10-Methylenetetrahydrofolate + Ammonia (R04125, EC 2.1.2.10). Catalysed by glycine cleavage system T protein (aminomethyltransferase): PP1Y_AT27970.
(3) Dihydrolipoylprotein <=> Lipoylprotein. Dihydrolipoylprotein + NAD+ <=> Lipoylprotein + NADH + H+ (R03815, EC 1.8.1.4). Catalysed by dihydrolipoyl dehydrogenase: PP1Y_AT17260, PP1Y_AT25757.
(4) From the substrate of step 2: Glycine + Tetrahydrofolate <=> Ammonia + 5,10-Methylenetetrahydrofolate. Glycine + Tetrahydrofolate + NAD+ <=> 5,10-Methylenetetrahydrofolate + Ammonia + CO2 + NADH + H+ (R01221, EC 1.4.1.27). Catalysed by glycine cleavage system P protein (glycine dehydrogenase) subunit 1: PP1Y_AT27955; glycine cleavage system P protein (glycine dehydrogenase) subunit 2: PP1Y_AT27936; dihydrolipoyl dehydrogenase: PP1Y_AT17260, PP1Y_AT25757; glycine cleavage system T protein (aminomethyltransferase): PP1Y_AT27970; glycine cleavage system H protein: PP1Y_AT27967.

Leucine biosynthesis, 2-oxoisovalerate => 2-oxoisocaproate (module M00432, complete in this genome):
(1) 3-Methyl-2-oxobutanoic acid + Acetyl-CoA <=> alpha-Isopropylmalate. alpha-Isopropylmalate + CoA <=> Acetyl-CoA + 3-Methyl-2-oxobutanoic acid + H2O (R01213, EC 2.3.3.13). Catalysed by 2-isopropylmalate synthase: PP1Y_AT24633.
(2) alpha-Isopropylmalate => (2R,3S)-3-Isopropylmalate. alpha-Isopropylmalate <=> 2-Isopropylmaleate + H2O (R03968, EC 4.2.1.33). Catalysed by 3-isopropylmalate/(R)-2-methylmalate dehydratase large subunit: PP1Y_AT10397, PP1Y_AT11085; 3-isopropylmalate/(R)-2-methylmalate dehydratase small subunit: PP1Y_AT10391, PP1Y_AT11078. Then: (2R,3S)-3-Isopropylmalate <=> 2-Isopropylmaleate + H2O (R04001, EC 4.2.1.33). Catalysed by 3-isopropylmalate/(R)-2-methylmalate dehydratase large subunit: PP1Y_AT10397, PP1Y_AT11085; 3-isopropylmalate/(R)-2-methylmalate dehydratase small subunit: PP1Y_AT10391, PP1Y_AT11078.
(3) (2R,3S)-3-Isopropylmalate <=> 4-Methyl-2-oxopentanoate. (2R,3S)-3-Isopropylmalate + NAD+ <=> (2S)-2-Isopropyl-3-oxosuccinate + NADH + H+ (R04426, EC 1.1.1.85). Catalysed by 3-isopropylmalate dehydrogenase: PP1Y_AT20167. Then: 4-Methyl-2-oxopentanoate + CO2 <=> (2S)-2-Isopropyl-3-oxosuccinate (R01652). Non-enzymatic.

Fatty acid biosynthesis, initiation (module M00082, complete in this genome):
(1) Acetyl-CoA <=> Malonyl-CoA. ATP + Acetyl-CoA + HCO3- <=> ADP + Orthophosphate + Malonyl-CoA (R00742, EC 6.4.1.2). Catalysed by acetyl-CoA carboxylase, biotin carboxylase subunit: PP1Y_AT19609; acetyl-CoA carboxylase carboxyl transferase subunit alpha: PP1Y_AT19599; acetyl-CoA carboxylase carboxyl transferase subunit beta: PP1Y_AT19630; acetyl-CoA carboxylase biotin carboxyl carrier protein: PP1Y_AT19621.
(2) Malonyl-CoA <=> Malonyl-[acyl-carrier protein]. Malonyl-CoA + Acyl-carrier protein <=> CoA + Malonyl-[acyl-carrier protein] (R01626, EC 2.3.1.39). Catalysed by [acyl-carrier-protein] S-malonyltransferase: PP1Y_AT21253.
(3) From the substrate of step 1: Acetyl-CoA <=> Acetyl-[acyl-carrier protein]. Reaction R01624. No gene is listed for this step.
(4) Acetyl-[acyl-carrier protein] + Malonyl-[acyl-carrier protein] <=> Acetoacetyl-[acp]. Reaction R04355 (PP1Y_AT14469), as in step 1 of module M00083.
* Alternative to steps 3-4: Acetyl-CoA + Malonyl-[acyl-carrier protein] <=> Acetoacetyl-[acp]. Acetyl-CoA + Malonyl-[acyl-carrier protein] <=> Acetoacetyl-[acp] + CoA + CO2 (R10707, EC 2.3.1.180). Catalysed by 3-oxoacyl-[acyl-carrier-protein] synthase III: PP1Y_AT27689.

Pyruvate oxidation, pyruvate => acetyl-CoA (module M00307, complete in this genome):
(1) Pyruvate + Thiamin diphosphate => 2-(alpha-Hydroxyethyl)thiamine diphosphate. Pyruvate + Thiamin diphosphate <=> 2-(alpha-Hydroxyethyl)thiamine diphosphate + CO2 (R00014, EC 1.2.4.1, 2.2.1.6). Catalysed by pyruvate dehydrogenase E1 component subunit alpha: PP1Y_AT26309; pyruvate dehydrogenase E1 component subunit beta: PP1Y_AT26298; acetolactate synthase I/II/III large subunit: PP1Y_AT24676, PP1Y_AT27738, PP1Y_Mpl8265; acetolactate synthase I/III small subunit: PP1Y_AT24673.
(2) 2-(alpha-Hydroxyethyl)thiamine diphosphate + Enzyme N6-(lipoyl)lysine <=> [Dihydrolipoyllysine-residue acetyltransferase] S-acetyldihydrolipoyllysine + Thiamin diphosphate (R03270, EC 1.2.4.1). Catalysed by pyruvate dehydrogenase E1 component subunit alpha: PP1Y_AT26309; pyruvate dehydrogenase E1 component subunit beta: PP1Y_AT26298.
(3) [Dihydrolipoyllysine-residue acetyltransferase] S-acetyldihydrolipoyllysine => Acetyl-CoA + Enzyme N6-(dihydrolipoyl)lysine. Acetyl-CoA + Enzyme N6-(dihydrolipoyl)lysine <=> CoA + [Dihydrolipoyllysine-residue acetyltransferase] S-acetyldihydrolipoyllysine (R02569, EC 2.3.1.12). Catalysed by pyruvate dehydrogenase E2 component (dihydrolipoyllysine-residue acetyltransferase): PP1Y_AT13756, PP1Y_AT25743, PP1Y_Mpl5575.
* Alternative to steps 1-3: Pyruvate <=> Acetyl-CoA. Pyruvate + CoA + NAD+ <=> Acetyl-CoA + CO2 + NADH + H+ (R00209, EC 1.2.1.104). Catalysed by pyruvate dehydrogenase E1 component subunit alpha: PP1Y_AT26309; pyruvate dehydrogenase E1 component subunit beta: PP1Y_AT26298; dihydrolipoyl dehydrogenase: PP1Y_AT17260, PP1Y_AT25757; pyruvate dehydrogenase E2 component (dihydrolipoyllysine-residue acetyltransferase): PP1Y_AT13756, PP1Y_AT25743, PP1Y_Mpl5575. Alternatively: 2 Reduced ferredoxin + Acetyl-CoA + CO2 + 2 H+ <=> 2 Oxidized ferredoxin + Pyruvate + CoA (R01196, EC 1.2.7.1, 1.2.7.11). Catalysed by 2-oxoglutarate/2-oxoacid ferredoxin oxidoreductase subunit alpha: PP1Y_AT30563; 2-oxoglutarate/2-oxoacid ferredoxin oxidoreductase subunit beta: PP1Y_AT30556; pyruvate-ferredoxin/flavodoxin oxidoreductase: PP1Y_AT22962. Alternatively: Pyruvate + CoA + Oxidized flavodoxin <=> Acetyl-CoA + CO2 + Reduced flavodoxin (R10866, EC 1.2.8.1). Catalysed by pyruvate-ferredoxin/flavodoxin oxidoreductase: PP1Y_AT22962.
(4) Enzyme N6-(dihydrolipoyl)lysine <=> Enzyme N6-(lipoyl)lysine. Reaction R07618 (PP1Y_AT17260, PP1Y_AT25757), as in step 6 of module M00009.

Glycogen biosynthesis, glucose-1P => glycogen/starch (module M00854, complete in this genome):
(1) D-Glucose 1-phosphate <=> UDP-glucose. UTP + D-Glucose 1-phosphate <=> Diphosphate + UDP-glucose (R00289, EC 2.7.7.9). Catalysed by UTP--glucose-1-phosphate uridylyltransferase: PP1Y_AT752.
(2) UDP-glucose <=> Amylose. Reaction R00292. No gene is listed for this step.
(3) From the substrate of step 1: D-Glucose 1-phosphate <=> ADP-glucose. ATP + D-Glucose 1-phosphate <=> Diphosphate + ADP-glucose (R00948, EC 2.7.7.27). Catalysed by glucose-1-phosphate adenylyltransferase: PP1Y_AT9823.
(4) ADP-glucose <=> Amylose. ADP-glucose + Amylose <=> ADP + Amylose (R02421, EC 2.4.1.21). Catalysed by starch synthase: PP1Y_AT9835.
(5) Amylose <=> Starch (R02110, EC 2.4.1.18). Catalysed by 1,4-alpha-glucan branching enzyme: PP1Y_AT9804.

Lipoic acid biosynthesis, plants and bacteria, octanoyl-ACP => dihydrolipoyl-E2/H (module M00881, complete in this genome):
(1) Octanoyl-[acp] <=> [Lipoyl-carrier protein E2]-N6-octanoyl-L-lysine. Octanoyl-[acp] + Lipoyl-carrier protein E2 <=> [Lipoyl-carrier protein E2]-N6-octanoyl-L-lysine + Acyl-carrier protein (R12427, EC 2.3.1.181). Catalysed by lipoyl(octanoyl) transferase: PP1Y_AT8901.
(2) [Lipoyl-carrier protein E2]-N6-octanoyl-L-lysine <=> Enzyme N6-(dihydrolipoyl)lysine. [Lipoyl-carrier protein E2]-N6-octanoyl-L-lysine + [Fe-S] cluster scaffold protein carrying a [4Fe-4S]2+ cluster + 2 S-Adenosyl-L-methionine + 2 Reduced [2Fe-2S] ferredoxin + 8 H+ <=> Enzyme N6-(dihydrolipoyl)lysine + [Fe-S] cluster scaffold protein + 2 Hydrogen sulfide + 4 Fe2+ + 2 L-Methionine + 2 5'-Deoxyadenosine + 2 Oxidized [2Fe-2S] ferredoxin (R12423, EC 2.8.1.8). Catalysed by lipoyl synthase: PP1Y_AT26163.
(3) From the substrate of step 1: Octanoyl-[acp] <=> [Glycine cleavage system H]-N6-octanoyl-L-lysine. Octanoyl-[acp] + Glycine cleavage system H <=> [Glycine cleavage system H]-N6-octanoyl-L-lysine + Acyl-carrier protein (R12428, EC 2.3.1.181). Catalysed by lipoyl(octanoyl) transferase: PP1Y_AT8901.
(4) [Glycine cleavage system H]-N6-octanoyl-L-lysine <=> Dihydrolipoylprotein. [Glycine cleavage system H]-N6-octanoyl-L-lysine + [Fe-S] cluster scaffold protein carrying a [4Fe-4S]2+ cluster + 2 S-Adenosyl-L-methionine + 2 Reduced [2Fe-2S] ferredoxin + 8 H+ <=> Dihydrolipoylprotein + [Fe-S] cluster scaffold protein + 2 Hydrogen sulfide + 4 Fe2+ + 2 L-Methionine + 2 5'-Deoxyadenosine + 2 Oxidized [2Fe-2S] ferredoxin (R12424, EC 2.8.1.8). Catalysed by lipoyl synthase: PP1Y_AT26163.

UDP-GlcNAc biosynthesis, prokaryotes, Fru-6P => UDP-GlcNAc (module M00909, complete in this genome):
(1) D-Fructose 6-phosphate <=> D-Glucosamine 6-phosphate. L-Glutamine + D-Fructose 6-phosphate <=> L-Glutamate + D-Glucosamine 6-phosphate (R00768, EC 2.6.1.16). Catalysed by glutamine---fructose-6-phosphate transaminase (isomerizing): PP1Y_AT20584.
(2) D-Glucosamine 6-phosphate <=> alpha-D-Glucosamine 1-phosphate. alpha-D-Glucosamine 1-phosphate <=> D-Glucosamine 6-phosphate (R02060, EC 5.4.2.10). Catalysed by phosphoglucosamine mutase: PP1Y_AT2169.
(3) alpha-D-Glucosamine 1-phosphate <=> N-Acetyl-alpha-D-glucosamine 1-phosphate. Acetyl-CoA + alpha-D-Glucosamine 1-phosphate <=> CoA + N-Acetyl-alpha-D-glucosamine 1-phosphate (R05332, EC 2.3.1.157). Catalysed by bifunctional UDP-N-acetylglucosamine pyrophosphorylase / glucosamine-1-phosphate N-acetyltransferase: PP1Y_AT20610.
(4) N-Acetyl-alpha-D-glucosamine 1-phosphate <=> UDP-N-acetyl-alpha-D-glucosamine. UTP + N-Acetyl-alpha-D-glucosamine 1-phosphate <=> Diphosphate + UDP-N-acetyl-alpha-D-glucosamine (R00416, EC 2.7.7.23). Catalysed by bifunctional UDP-N-acetylglucosamine pyrophosphorylase / glucosamine-1-phosphate N-acetyltransferase: PP1Y_AT20610.

Zeaxanthin biosynthesis, lycopene => beta-carotene => zeaxanthin (module M01045, complete in this genome):
(1) Lycopene <=> gamma-Carotene (R05341, EC 5.5.1.19). Catalysed by lycopene beta-cyclase: PP1Y_AT8289.
(2) gamma-Carotene <=> beta-Carotene (R03824, EC 5.5.1.19). Catalysed by lycopene beta-cyclase: PP1Y_AT8289.
(3) beta-Carotene => beta-Cryptoxanthin. beta-Carotene + 2 Reduced ferredoxin + H+ + Oxygen <=> beta-Cryptoxanthin + 2 Oxidized ferredoxin + H2O (R07558, EC 1.14.15.24). Catalysed by beta-carotene 3-hydroxylase: PP1Y_AT11105.
(4) beta-Cryptoxanthin => Zeaxanthin. beta-Cryptoxanthin + 2 Reduced ferredoxin + H+ + Oxygen <=> Zeaxanthin + 2 Oxidized ferredoxin + H2O (R07559, EC 1.14.15.24). Catalysed by beta-carotene 3-hydroxylase: PP1Y_AT11105.

Serine biosynthesis, glycerate-3P => serine (module M00020, complete in this genome):
(1) 3-Phospho-D-glycerate <=> 3-Phosphonooxypyruvate. 3-Phospho-D-glycerate + NAD+ <=> 3-Phosphonooxypyruvate + NADH + H+ (R01513, EC 1.1.1.95). Catalysed by D-3-phosphoglycerate dehydrogenase / 2-oxoglutarate reductase: PP1Y_AT19494.
(2) 3-Phosphonooxypyruvate <=> O-Phospho-L-serine. O-Phospho-L-serine + 2-Oxoglutarate <=> 3-Phosphonooxypyruvate + L-Glutamate (R04173, EC 2.6.1.52). Catalysed by phosphoserine aminotransferase: PP1Y_AT19485.
(3) O-Phospho-L-serine <=> L-Serine. O-Phospho-L-serine + H2O <=> L-Serine + Orthophosphate (R00582, EC 3.1.3.3). Catalysed by phosphoserine phosphatase: PP1Y_AT24704.

Phenylalanine biosynthesis, chorismate => phenylpyruvate => phenylalanine (module M00024, complete in this genome):
(1) Chorismate <=> Prephenate (R01715, EC 5.4.99.5). Catalysed by chorismate mutase: PP1Y_AT21001.
(2) Prephenate <=> Phenylpyruvate. Prephenate <=> Phenylpyruvate + H2O + CO2 (R01373, EC 4.2.1.51). Catalysed by prephenate dehydratase: PP1Y_AT3826.
(3) Phenylpyruvate <=> L-Phenylalanine. L-Phenylalanine + 2-Oxoglutarate <=> Phenylpyruvate + L-Glutamate (R00694, EC 2.6.1.1, 2.6.1.57, 2.6.1.9). Catalysed by aspartate aminotransferase: PP1Y_AT35386; histidinol-phosphate aminotransferase: PP1Y_AT5921; aromatic-amino-acid transaminase: PP1Y_AT12012.

Tyrosine biosynthesis, chorismate => arogenate => tyrosine (module M00040, complete in this genome):
(1) Chorismate <=> Prephenate. Reaction R01715 (PP1Y_AT21001), as in step 1 of module M00024.
(2) Prephenate <=> L-Arogenate. Oxaloacetate + L-Arogenate <=> L-Aspartate + Prephenate (R01731, EC 2.6.1.57). Catalysed by aromatic-amino-acid transaminase: PP1Y_AT12012.
(3) L-Arogenate <=> L-Tyrosine. L-Arogenate + NAD+ <=> L-Tyrosine + CO2 + NADH + H+ (R00732, EC 1.3.1.43). Catalysed by cyclohexadieny/prephenate dehydrogenase: PP1Y_AT5912.

Proline biosynthesis, glutamate => proline (module M00015, complete in this genome):
(1) L-Glutamate <=> L-Glutamyl 5-phosphate. ATP + L-Glutamate <=> ADP + L-Glutamyl 5-phosphate (R00239, EC 2.7.2.11). Catalysed by glutamate 5-kinase: PP1Y_AT7604.
(2) L-Glutamyl 5-phosphate <=> L-Glutamate 5-semialdehyde. L-Glutamate 5-semialdehyde + Orthophosphate + NADP+ <=> L-Glutamyl 5-phosphate + NADPH + H+ (R03313, EC 1.2.1.41). Catalysed by glutamate-5-semialdehyde dehydrogenase: PP1Y_AT393.
(3) L-Glutamate 5-semialdehyde <=> (S)-1-Pyrroline-5-carboxylate. L-Glutamate 5-semialdehyde <=> (S)-1-Pyrroline-5-carboxylate + H2O (R03314). Non-enzymatic.
(4) (S)-1-Pyrroline-5-carboxylate <=> L-Proline. L-Proline + NADP+ <=> (S)-1-Pyrroline-5-carboxylate + NADPH + H+ (R01251, EC 1.5.1.2). Catalysed by pyrroline-5-carboxylate reductase: PP1Y_AT7558.

Propanoyl-CoA metabolism, propanoyl-CoA => succinyl-CoA (module M00741, complete in this genome):
(1) Propanoyl-CoA <=> (S)-Methylmalonyl-CoA. ATP + Propanoyl-CoA + HCO3- <=> ADP + Orthophosphate + (S)-Methylmalonyl-CoA (R01859, EC 6.4.1.3). Catalysed by propionyl-CoA carboxylase alpha subunit: PP1Y_AT29672; propionyl-CoA carboxylase beta subunit: PP1Y_AT29745.
(2) (S)-Methylmalonyl-CoA <=> (R)-Methylmalonyl-CoA. (R)-Methylmalonyl-CoA <=> (S)-Methylmalonyl-CoA (R02765, EC 5.1.99.1). Catalysed by methylmalonyl-CoA/ethylmalonyl-CoA epimerase: PP1Y_AT29728.
(3) (R)-Methylmalonyl-CoA <=> Succinyl-CoA (R00833, EC 5.4.99.2). Catalysed by methylmalonyl-CoA mutase: PP1Y_AT29712.

Assimilatory nitrate reduction, nitrate => ammonia (module M00531, complete in this genome):
(1) Nitrate <=> Nitrite. Nitrite + Acceptor + H2O <=> Nitrate + Reduced acceptor (R00798, EC 1.7.99.-). Catalysed by assimilatory nitrate reductase catalytic subunit: PP1Y_AT9994.
(2) Nitrite <=> Ammonia. Ammonia + 3 NAD+ + 2 H2O <=> Nitrite + 3 NADH + 3 H+ (R00787, EC 1.7.1.4). Catalysed by nitrite reductase [NAD(P)H] small subunit: PP1Y_AT9988; nitrite reductase [NAD(P)H] large subunit: PP1Y_AT9967. Alternatively: Ammonia + 3 NADP+ + 2 H2O <=> Nitrite + 3 NADPH + 3 H+ (R00789, EC 1.7.1.4). Catalysed by nitrite reductase [NAD(P)H] small subunit: PP1Y_AT9988; nitrite reductase [NAD(P)H] large subunit: PP1Y_AT9967.

Phosphatidylethanolamine (PE) biosynthesis, PA => PS => PE (module M00093, complete in this genome):
(1) Phosphatidate <=> CDP-diacylglycerol. CTP + Phosphatidate <=> Diphosphate + CDP-diacylglycerol (R01799, EC 2.7.7.41). Catalysed by phosphatidate cytidylyltransferase: PP1Y_AT14147.
(2) CDP-diacylglycerol <=> Phosphatidylserine. CDP-diacylglycerol + L-Serine <=> CMP + Phosphatidylserine (R01800, EC 2.7.8.8). Catalysed by CDP-diacylglycerol---serine O-phosphatidyltransferase: PP1Y_AT14085.
